AGORA2 Campylobacter jejuni subsp jejuni 2008 1025: Alanine and aspartate metabolism
Organism: Campylobacter jejuni subsp jejuni 2008 1025
10 reactions and 13 genes.

1. Alanine Racemase, EC 5.1.1.1
   L-alanine ⇌ D-alanine  (cytosol)
   Genes: 889250.3.30.peg

2. D-alanine--D-alanine ligase (EC 6.3.2.4)
   2 D-alanine + ATP → ADP + D-Alanyl-D-alanine + proton + hydrogenphosphate  (cytosol)

3. N-Acetyl-L-Aspartate Amidohydrolase, EC 3.5.1.15
   N-acetyl-L-aspartate(2-) + Water → Acetate + L-aspartate  (cytosol)
   Genes: CJE145_RS04295

4. Argininosuccinate Synthase, EC 6.3.4.5
   L-aspartate + ATP + L-citrulline → AMP + N(omega)-(L-Arginino)succinate + proton + Diphosphate  (cytosol)
   Genes: 889250.3.1451_23.peg

5. Argininosuccinate Lyase, EC 4.3.2.1
   N(omega)-(L-Arginino)succinate ⇌ L-arginine + Fumarate  (cytosol)
   Genes: 889250.3.1122_25.peg or 889250.3.4_26.peg or 889250.3.494_25.peg

6. L Aspartate ammonia ligase ADP forming
   L-aspartate + ATP + Ammonium ⇌ ADP + L-asparagine + proton + hydrogenphosphate  (cytosol)
   Genes: WP_002858689.1

7. L-Asparagine:hydroxylamine gamma-aspartyltransferase
   L-asparagine + proton + Hydroxylamine ⇌ L-Aspartylhydroxamate + Ammonium  (cytosol)
   Genes: WP_002858460.1

8. L-Asparagine Amidohydrolase / Cyanoamino Acid Metabolism / Nitrogen Metabolism Ec:3.5.1.1 Ec:3.5.1.38
   L-asparagine + Water → L-aspartate + Ammonium  (cytosol)
   Genes: 889250.3.1128_15.peg

9. L-aspartase, EC 4.3.1.1
   L-aspartate → Fumarate + Ammonium  (cytosol)
   Genes: CJE145_RS04455 or WP_002851742.1

10. Aspartate Transaminase, EC 2.6.1.1
   2-Oxoglutarate + L-aspartate ⇌ L-glutamate + Oxaloacetate  (cytosol)
   Genes: 889250.3.1317.peg or 889250.3.1466.peg

Genes: 889250.3.30.peg, 889250.3.1122_25.peg, 889250.3.4_26.peg, 889250.3.494_25.peg, 889250.3.1451_23.peg, WP_002858689.1, CJE145_RS04455, WP_002851742.1, 889250.3.1317.peg, 889250.3.1466.peg, WP_002858460.1, CJE145_RS04295, 889250.3.1128_15.peg